One subsystem of 863372.38 (emmamglass/ProbioticsAndWomensHealth), a genome-scale metabolic model of Herbaspirillum huttiense: 14 reactions and 22 genes.
The model file names no subsystems; reactions are grouped by the subsystem or pathway that their identifiers have in BiGG, VMH, KEGG or MetaCyc, so a group may be only a fragment of its pathway.
Identifiers like hhf:E2K99_18920 are KEGG genes, often of other species, which seem to stand in for this genome's matching genes.

1. CoA:apo-[acyl-carrier-protein] pantetheinephosphotransferase, EC 2.7.8.-, 2.7.8.7
   CoA + apo-ACP ⇌ Adenosine 3-5-bisphosphate + ACP  (cytosol)
   Genes: hhf:E2K99_18920 or nci:NCTC10296_00707 or acad:UA74_21000 or hhf:E2K99_09885

2. Acetolactate Synthase, EC 2.2.1.6
   2 Pyruvate + H+ → ALCTT + CO2  (cytosol)
   Genes: hhf:E2K99_08770 or hhf:E2K99_23245 or hhf:E2K99_20290 or hse:Hsero_1736 or rub:GBA63_11955

3. 2,3-Dihydroxy-3-Methylbutanoate:Nadp+ Oxidoreductase (Isomerizing), EC 1.1.1.86
   NADPH + H+ + ALCTT ⇌ NADP + 2,3-Dihydroxy-isovalerate  (cytosol)
   Genes: hhf:E2K99_08780

4. 2,3-Dihydroxy-3-methylbutanoate hydro-lyase, EC 4.2.1.9
   2,3-Dihydroxy-isovalerate → H2O + 3-Methyl-2-oxobutanoate  (cytosol)
   Genes: hhf:E2K99_03080

5. 3-CH3-2-OXOBUTANOATE-OH-CH3-XFER-RXN, EC 2.1.2.11
   H2O + 3-Methyl-2-oxobutanoate + 5-10-Methylenetetrahydrofolate ⇌ Tetrahydrofolate + 2-Dehydropantoate  (cytosol)
   Genes: hhf:E2K99_03430

6. (R)-Pantoate:NADP+ 2-oxidoreductase, EC 1.1.1.169
   Pantoate + NADP ⇌ 2-Dehydropantoate + NADPH + H+  (cytosol)
   Genes: hhf:E2K99_09365 or ddf:DEFDS_2126 or hhf:E2K99_06640

7. ATP:pantothenate 4'-phosphotransferase, EC 2.7.1.33, 2.7.1.34
   Pantetheine + ATP ⇌ Phosphopantetheine + ADP + H+  (cytosol)
   Genes: hhf:E2K99_22200

8. Dephospho-CoA nucleotidohydrolase, EC 3.6.1.9
   H2O + Dephospho-CoA ⇌ AMP + 2 H+ + Phosphopantetheine  (cytosol)
   Genes: hco:LOKO_01610

9. Pantetheine-Phosphate Adenylyltransferase, EC 2.7.7.3
   ATP + Phosphopantetheine → PPi + Dephospho-CoA  (cytosol)
   Genes: hse:Hsero_4141 or mgos:DIU38_013430

10. Dephospho-Coa Kinase, EC 2.7.1.24
   Dephospho-CoA + ATP → ADP + CoA + H+  (cytosol)
   Genes: ntt:TAO_1727 or hhf:E2K99_01870

11. ATP:pantothenate 4'-phosphotransferase, EC 2.7.1.33
   PAN + ATP ⇌ ADP + H+ + 4-phosphopantothenate  (cytosol)
   Genes: hhf:E2K99_22200

12. (R)-4'-Phosphopantothenate:L-Cysteine Ligase, EC 6.3.2.5
   4-phosphopantothenate + CTP + L-Cysteine → PPi + CMP + 2 H+ + (R)-4'-Phosphopantothenoyl-L-cysteine  (cytosol)
   Genes: hhf:E2K99_07025

13. N-[(R)-4'-Phosphopantothenoyl]-L-cysteine carboxy-lyase, EC 4.1.1.36
   (R)-4'-Phosphopantothenoyl-L-cysteine + H+ → Phosphopantetheine + CO2  (cytosol)
   Genes: hhf:E2K99_07025

14. ATP:pantothenate 4'-phosphotransferase, EC 2.7.1.33
   N-Pantothenoylcysteine + ATP ⇌ ADP + H+ + (R)-4'-Phosphopantothenoyl-L-cysteine  (cytosol)
   Genes: hhf:E2K99_22200

Genes: hhf:E2K99_18920, nci:NCTC10296_00707, acad:UA74_21000, hhf:E2K99_09885, ntt:TAO_1727, hhf:E2K99_01870, hhf:E2K99_07025, hhf:E2K99_03080, hhf:E2K99_08770, hhf:E2K99_23245, hhf:E2K99_20290, hse:Hsero_1736, rub:GBA63_11955, hhf:E2K99_08780, hco:LOKO_01610, hhf:E2K99_09365, ddf:DEFDS_2126, hhf:E2K99_06640, hse:Hsero_4141, mgos:DIU38_013430, hhf:E2K99_22200, hhf:E2K99_03430

Subsystem: Pantothenate and CoA biosynthesis